Pathway: Valine, leucine and isoleucine degradation - Rickettsia rickettsii R
KEGG pathway rrr00280
Organism: Rickettsia rickettsii R (Prokaryotes > Bacteria > Alphaproteobacteria > Rickettsia)
Genes are placed on KEGG's reference pathway by orthology. The organism may not use every step.
Class: Metabolism > Amino acid metabolism

Reactions:
- L-Leucine <=> 4-Methyl-2-oxopentanoate. L-Leucine + 2-Oxoglutarate <=> 4-Methyl-2-oxopentanoate + L-Glutamate (R01090, EC 2.6.1.42). Catalysed by branched-chain amino acid aminotransferase: RRR_03190.
- Enzyme N6-(dihydrolipoyl)lysine => Enzyme N6-(lipoyl)lysine. Enzyme N6-(dihydrolipoyl)lysine + NAD+ <=> Enzyme N6-(lipoyl)lysine + NADH + H+ (R07618, EC 1.8.1.4). Catalysed by dihydrolipoyl dehydrogenase: RRR_04080, RRR_06325.
- Propanoyl-CoA => (S)-Methylmalonyl-CoA. ATP + Propanoyl-CoA + HCO3- <=> ADP + Orthophosphate + (S)-Methylmalonyl-CoA (R01859, EC 6.4.1.3). Catalysed by propionyl-CoA carboxylase alpha subunit: RRR_04925; propionyl-CoA carboxylase beta subunit: RRR_04930.
- Acetoacetate <=> Acetoacetyl-CoA. Succinyl-CoA + Acetoacetate <=> Succinate + Acetoacetyl-CoA (R00410, EC 2.8.3.5). Catalysed by 3-oxoacid CoA-transferase subunit A: RRR_04660; 3-oxoacid CoA-transferase subunit B: RRR_04665.
- L-Valine <=> 3-Methyl-2-oxobutanoic acid. L-Valine + 2-Oxoglutarate <=> 3-Methyl-2-oxobutanoic acid + L-Glutamate (R01214, EC 2.6.1.42). Catalysed by branched-chain amino acid aminotransferase: RRR_03190.
- L-Isoleucine <=> (S)-3-Methyl-2-oxopentanoic acid. L-Isoleucine + 2-Oxoglutarate <=> (S)-3-Methyl-2-oxopentanoic acid + L-Glutamate (R02199, EC 2.6.1.42). Catalysed by branched-chain amino acid aminotransferase: RRR_03190.
